SRR9274662.asm1 (Gibbons-Lab/2021_microbiome_course_data): Pyrimidine metabolism
Organism: an organism or community that the file does not name
20 reactions and 7 genes.
The model file names no subsystems; reactions are grouped by the subsystem or pathway that their identifiers have in BiGG, VMH, KEGG or MetaCyc, so a group may be only a fragment of its pathway.

1. DATP:cytidine 5'-phosphotransferase (DATCY), EC 2.7.1.48
   Cytidine + DATP -> CMP + DADP + H+  (cytosol)
   Genes: k141_82_107

2. DATP:uridine 5'-phosphotransferase (DATUP), EC 2.7.1.48
   DATP + Uridine -> DADP + H+ + UMP  (cytosol)
   Genes: k141_82_107

3. DCMP deaminase (DCMPDA), EC 3.5.4.12
   DCMP + H2O + H+ -> DUMP + Ammonium  (cytosol)
   Genes: k141_30_8

4. DGTP:cytidine 5'-phosphotransferase (DGTCY), EC 2.7.1.48
   Cytidine + DGTP -> CMP + DGDP + H+  (cytosol)
   Genes: k141_82_107

5. DGTP:uridine 5'-phosphotransferase (DGTUP), EC 2.7.1.48
   DGTP + Uridine -> DGDP + H+ + UMP  (cytosol)
   Genes: k141_82_107

6. Dihydropyrimidinase (DHPD), EC 3.5.2.2
   5,6-dihydrouracil + H2O -> N-Carbamoyl-beta-alanine + H+  (cytosol)
   Genes: k141_63_81

7. Beta-ureidopropionase (BUPN), EC 3.5.1.6
   N-Carbamoyl-beta-alanine + H2O + 2 H+ -> Beta-Alanine + CO2 + Ammonium  (cytosol)
   Genes: k141_59_14

8. DTTP:cytidine 5'-phosphotransferase (DTTGY), EC 2.7.1.48
   Cytidine + DTTP -> CMP + DTDP + H+  (cytosol)
   Genes: k141_82_107

9. DTTP:uridine 5'-phosphotransferase (DTTUP), EC 2.7.1.48
   DTTP + Uridine -> DTDP + H+ + UMP  (cytosol)
   Genes: k141_82_107

10. RNTR3_2
   CTP + Reduced FMN -> DCTP + FMN C17H19N4O9P + H2O  (cytosol)
   Genes: k141_92_214

11. DCTP:cytidine 5'-phosphotransferase (DCTCP), EC 2.7.1.48
   Cytidine + DCTP -> CMP + DCDP + H+  (cytosol)
   Genes: k141_82_107

12. DCTP:uridine 5'-phosphotransferase (DCTUP), EC 2.7.1.48
   DCTP + Uridine -> DCDP + H+ + UMP  (cytosol)
   Genes: k141_82_107

13. RNTR4_2
   Reduced FMN + UTP -> DUTP + FMN C17H19N4O9P + H2O  (cytosol)
   Genes: k141_92_214

14. DUTP:cytidine 5'-phosphotransferase (DUTCP), EC 2.7.1.48
   Cytidine + DUTP <-> CMP + DUDP + H+  (cytosol)
   Genes: k141_82_107

15. DUTP:uridine 5'-phosphotransferase (DUTUP), EC 2.7.1.48
   DUTP + Uridine -> DUDP + H+ + UMP  (cytosol)
   Genes: k141_82_107

16. UTP:cytidine 5'-phosphotransferase (UTCY), EC 2.7.1.48
   Cytidine + UTP -> CMP + H+ + UDP  (cytosol)
   Genes: k141_82_107

17. UTP:uridine 5'-phosphotransferase (UTUP), EC 2.7.1.48
   Uridine + UTP -> H+ + UDP + UMP  (cytosol)
   Genes: k141_82_107

18. ITP:cytidine 5'-phosphotransferase (ITCY), EC 2.7.1.48
   Cytidine + ITP -> CMP + H+ + IDP  (cytosol)
   Genes: k141_104_58 or k141_82_107

19. Pyruvate kinase(5) (PYK5), EC 2.7.1.40
   H+ + IDP + Phosphoenolpyruvate -> ITP + Pyruvate  (cytosol)
   Genes: k141_94_55

20. Uridine kinase (ITP:Uridine) (URIK3), EC 2.7.1.48
   ITP + Uridine -> H+ + IDP + UMP  (cytosol)
   Genes: k141_104_58 or k141_82_107